Path2Models BMID000000140931: Tyrosine metabolism
Organism: Elusimicrobium minutum (strain Pei191)
5 reactions and 6 genes.
The model assigns no subsystems; reactions are grouped by the KEGG pathway of their KEGG reaction, so a group may be only a fragment of its pathway. Arrows are two-way because the pipeline did not curate directions.

- 2-oxoglutarate + L-tyrosine zwitterion <=> 3-(4-hydroxyphenyl)pyruvate + L-glutamate in the intracellular. L-tyrosine:2-oxoglutarate aminotransferase (EC 2.6.1.1, 2.6.1.5, 2.6.1.57, 2.6.1.9), encoded by Emin_0749 or Emin_0712. KEGG R00734.
- H(+) + H2O + dioxygen + L-tyrosine zwitterion <=> H(+) + NH4(+) + 3-(4-hydroxyphenyl)pyruvate + hydrogen peroxide in the intracellular. L-Tyrosine:oxygen oxidoreductase (deaminating) (EC 1.4.3.2), encoded by Emin_0712 or Emin_0749. KEGG R00729.
- pyruvate + L-tyrosine zwitterion <=> 3-(4-hydroxyphenyl)pyruvate + L-alanine zwitterion in the intracellular. L-tyrosine:pyruvate aminotransferase (EC 2.6.1.58), encoded by Emin_0712 or Emin_0749. KEGG R09254.
- 3,4-dihydroxyphenylethyleneglycol + NAD(+) <=> H(+) + NADH(2-) + 3,4-dihydroxymandelaldehyde in the intracellular. 3,4-dihydroxyphenylethyleneglycol:NAD+ oxidoreductase (EC 1.1.1.1), encoded by Emin_0755 or Emin_0772 or MetaCyc_GHM0_783_MONOMER or MetaCyc_GHM0_801_MONOMER. KEGG R04880.
- H(+) + NADH(2-) + (4-hydroxyphenyl)acetaldehyde <=> 2-(4-hydroxyphenyl)ethanol + NAD(+) in the intracellular. 4-Hydroxyphenylethanol:NAD+ oxidoreductase (EC 1.1.1.1, 1.1.1.90), encoded by MetaCyc_GHM0_783_MONOMER or MetaCyc_GHM0_801_MONOMER. KEGG R04304.

Genes: Emin_0755, Emin_0772, MetaCyc_GHM0_783_MONOMER, MetaCyc_GHM0_801_MONOMER, Emin_0749, Emin_0712